Nitrogen metabolism in an organism or community that the file does not name
Subsystem of Model Exported from COBRA Toolbox (emilpaulitz/PCM), a genome-scale metabolic model of an organism or community that the file does not name. It holds 15 reactions and 6 genes.

1. L-glutamate:ferredoxin oxidoreductase (transaminating), EC 1.4.7.1
   alpha-Ketoglutarate, 2-Oxoglutarate + Glutamine + 2 H+, proton + 2 Reduced ferredoxin => 2 Glutamate + 2 Oxidized ferredoxin  (chloroplast)
   Genes: ATZin9_2G41300

2. L-glutamate:NAD+ oxidoreductase (deaminating)
   H2O, water + Glutamate + Nicotinamide adenine dinucleotide => Nicotinamide adenine dinucleotide - reduced + alpha-Ketoglutarate, 2-Oxoglutarate + H+, proton + Ammonia  (chloroplast)
   Genes: ATZin9_5G51920
   Note: Imported from aragem model, gpr from Uniprot

3. L-glutamate:ferredoxin oxidoreductase (transaminating), EC 1.4.7.1
   alpha-Ketoglutarate, 2-Oxoglutarate + Glutamine + 2 H+, proton + 2 Reduced ferredoxin => 2 Glutamate + 2 Oxidized ferredoxin  (chloroplast)
   Genes: ATZin9_5G13010

4. L-glutamate:ferredoxin oxidoreductase (transaminating), EC 1.4.7.1
   alpha-Ketoglutarate, 2-Oxoglutarate + Glutamine + 2 H+, proton + 2 Reduced ferredoxin => 2 Glutamate + 2 Oxidized ferredoxin  (chloroplast)
   Genes: ATZin9_5G51920

5. L-glutamate:NAD+ oxidoreductase (transaminating), EC 1.4.1.14
   Nicotinamide adenine dinucleotide - reduced + alpha-Ketoglutarate, 2-Oxoglutarate + Glutamine + H+, proton => 2 Glutamate + Nicotinamide adenine dinucleotide  (chloroplast)
   Genes: ATZin9_5G51920

6. L-glutamate:NADP+ oxidoreductase (transaminating), EC 1.4.1.13
   Nicotinamide adenine dinucleotide phosphate - reduced + alpha-Ketoglutarate, 2-Oxoglutarate + Glutamine + H+, proton => Nicotinamide adenine dinucleotide phosphate + 2 Glutamate  (chloroplast)
   Genes: ATZin9_5G51920

7. L-glutamate:NAD+ oxidoreductase (deaminating) (reversible)
   Nicotinamide adenine dinucleotide - reduced + alpha-Ketoglutarate, 2-Oxoglutarate + H+, proton + Ammonia => H2O, water + Glutamate + Nicotinamide adenine dinucleotide  (chloroplast)
   Genes: ATZin9_5G51920
   Note: Imported from aragem model, gpr from Uniprot

8. carbon-dioxide:ammonia ligase (ADP-forming,carbamate-phosphorylating)
   H2O, water + 2 Adenosine 5-triphosphate + CO2, carbon dioxide + Ammonia => 2 Adenosine 5-diphosphate + Orthophosphate + 3 H+, proton + Carbamoyl phosphate  (chloroplast)
   Genes: ATZin9_1G36540
   Note: Imported from aragem model, gpr from Uniprot

9. ATP:carbamate phosphotransferase (reversible), EC 6.3.5.5
   Adenosine 5-diphosphate + H+, proton + Carbamoyl phosphate => Adenosine 5-triphosphate + Carbamate  (chloroplast)
   Genes: ATZin9_1G36540

10. ATP:carbamate phosphotransferase, EC 6.3.5.5
   Adenosine 5-triphosphate + Carbamate => Adenosine 5-diphosphate + H+, proton + Carbamoyl phosphate  (chloroplast)
   Genes: ATZin9_1G36540

11. ATP:carbamate phosphotransferase (reversible), EC 6.3.5.5
   Adenosine 5-diphosphate + H+, proton + Carbamoyl phosphate => Adenosine 5-triphosphate + Carbamate  (chloroplast)
   Genes: ATZin9_3G36680

12. ATP:carbamate phosphotransferase, EC 6.3.5.5
   Adenosine 5-triphosphate + Carbamate => Adenosine 5-diphosphate + H+, proton + Carbamoyl phosphate  (chloroplast)
   Genes: ATZin9_3G36680

13. carbamate hydro-lyase;
   H+, proton + Bicarbonate + Cyanate => Carbamate + CO2, carbon dioxide  (chloroplast)
   Note: Evidence and GPR from Uniprot or BRENDA

14. carbonate hydro-lyase (carbon-dioxide-forming) (reversible), EC 4.2.1.1
   H2O, water + CO2, carbon dioxide => H+, proton + Bicarbonate  (chloroplast)
   Genes: ATZin9_3G10600

15. carbonate hydro-lyase (carbon-dioxide-forming), EC 4.2.1.1
   H+, proton + Bicarbonate => H2O, water + CO2, carbon dioxide  (chloroplast)
   Genes: ATZin9_3G10600

Genes: ATZin9_2G41300, ATZin9_5G13010, ATZin9_5G51920, ATZin9_1G36540, ATZin9_3G36680, ATZin9_3G10600